universe_draft (cdanielmachado/carveme): Spectral decomposition
Organism: an organism or community that the file does not name
12 reactions.
The model file names no subsystems; reactions are grouped by the subsystem or pathway that their identifiers have in BiGG, VMH, KEGG or MetaCyc, so a group may be only a fragment of its pathway.

- Photon (380 to 750 nm, visible spectrum) [extracellular space] <-> 0.220794 Photon (608 to 666 nm, orange/red) [chloroplast] + 0.638343 Photon (659 to 684 nm, red) [thylakoid] + 0.733622 Photon (662 to 691 nm, red) [thylakoid]. Spectral decomposition of an optimized LED for growth, no gene assigned.
- Photon (380 to 750 nm, visible spectrum) [extracellular space] <-> 9.86916e-05 Photon (281 to 306 nm, UVB) [cytosol] + 0.0979155 Photon (406 to 454 nm, indigo/blue) [thylakoid] + 0.15074 Photon (378 to 482 nm, violet/blue) [thylakoid] + 0.107797 Photon (417 to 472 nm, indigo/blue) [chloroplast] + 0.111377 Photon (451 to 526 nm, blue/green) [eyespot] + 0.194659 Photon (608 to 666 nm, orange/red) [chloroplast] + 0.0307226 Photon (659 to 684 nm, red) [thylakoid] + 0.0313578 Photon (662 to 691 nm, red) [thylakoid]. Spectral decomposition of 215W cool white fluorescent light bulb, no gene assigned.
- Photon (380 to 750 nm, visible spectrum) [extracellular space] <-> 0.0226083 Photon (281 to 306 nm, UVB) [cytosol] + 0.152956 Photon (406 to 454 nm, indigo/blue) [thylakoid] + 0.231224 Photon (378 to 482 nm, violet/blue) [thylakoid] + 0.152106 Photon (417 to 472 nm, indigo/blue) [chloroplast] + 0.110378 Photon (451 to 526 nm, blue/green) [eyespot] + 0.159332 Photon (608 to 666 nm, orange/red) [chloroplast] + 0.0351273 Photon (659 to 684 nm, red) [thylakoid] + 0.037872 Photon (662 to 691 nm, red) [thylakoid]. Spectral decomposition of 18W warm white fluorescent light bulb, no gene assigned.
- Photon (380 to 750 nm, visible spectrum) [extracellular space] <-> 4.11266e-05 Photon (281 to 306 nm, UVB) [cytosol] + 0.0754123 Photon (406 to 454 nm, indigo/blue) [thylakoid] + 0.117406 Photon (378 to 482 nm, violet/blue) [thylakoid] + 0.0830332 Photon (417 to 472 nm, indigo/blue) [chloroplast] + 0.0941283 Photon (451 to 526 nm, blue/green) [eyespot] + 0.20333 Photon (608 to 666 nm, orange/red) [chloroplast] + 0.0570026 Photon (659 to 684 nm, red) [thylakoid] + 0.0643077 Photon (662 to 691 nm, red) [thylakoid]. Spectral decomposition of growth room, no gene assigned.
- Photon (380 to 750 nm, visible spectrum) [extracellular space] <-> 1.65225e-05 Photon (281 to 306 nm, UVB) [cytosol] + 0.00999388 Photon (406 to 454 nm, indigo/blue) [thylakoid] + 0.0246023 Photon (378 to 482 nm, violet/blue) [thylakoid] + 0.0162762 Photon (417 to 472 nm, indigo/blue) [chloroplast] + 0.053691 Photon (451 to 526 nm, blue/green) [eyespot] + 0.229913 Photon (608 to 666 nm, orange/red) [chloroplast] + 0.127541 Photon (659 to 684 nm, red) [thylakoid] + 0.152917 Photon (662 to 691 nm, red) [thylakoid]. Spectral decomposition of 60W incandescent light bulb, no gene assigned.
- Photon (380 to 750 nm, visible spectrum) [extracellular space] <-> 0.00912663 Photon (281 to 306 nm, UVB) [cytosol] + 0.107054 Photon (406 to 454 nm, indigo/blue) [thylakoid] + 0.224062 Photon (378 to 482 nm, violet/blue) [thylakoid] + 0.133592 Photon (417 to 472 nm, indigo/blue) [chloroplast] + 0.209677 Photon (451 to 526 nm, blue/green) [eyespot] + 0.171752 Photon (608 to 666 nm, orange/red) [chloroplast] + 0.0728979 Photon (659 to 684 nm, red) [thylakoid] + 0.0843155 Photon (662 to 691 nm, red) [thylakoid]. Spectral decomposition of solar light measured from outer space, no gene assigned.
- Photon (380 to 750 nm, visible spectrum) [extracellular space] <-> 4.26984e-05 Photon (281 to 306 nm, UVB) [cytosol] + 0.0882531 Photon (406 to 454 nm, indigo/blue) [thylakoid] + 0.187391 Photon (378 to 482 nm, violet/blue) [thylakoid] + 0.114958 Photon (417 to 472 nm, indigo/blue) [chloroplast] + 0.195815 Photon (451 to 526 nm, blue/green) [eyespot] + 0.185664 Photon (608 to 666 nm, orange/red) [chloroplast] + 0.0836165 Photon (659 to 684 nm, red) [thylakoid] + 0.0944049 Photon (662 to 691 nm, red) [thylakoid]. Spectral decomposition of solar light measured from Earth's surface, no gene assigned.
- Photon (380 to 750 nm, visible spectrum) [extracellular space] <-> 0.000222204 Photon (281 to 306 nm, UVB) [cytosol] + 0.00711767 Photon (406 to 454 nm, indigo/blue) [thylakoid] + 0.0459156 Photon (378 to 482 nm, violet/blue) [thylakoid] + 0.0273521 Photon (417 to 472 nm, indigo/blue) [chloroplast] + 0.151853 Photon (451 to 526 nm, blue/green) [eyespot] + 0.256809 Photon (608 to 666 nm, orange/red) [chloroplast] + 0.0703213 Photon (659 to 684 nm, red) [thylakoid] + 0.0753153 Photon (662 to 691 nm, red) [thylakoid]. Spectral decomposition of white LED, no gene assigned.
- Photon (380 to 750 nm, visible spectrum) [extracellular space] <-> 0.0151965 Photon (406 to 454 nm, indigo/blue) [thylakoid] + 0.0328055 Photon (378 to 482 nm, violet/blue) [thylakoid] + 0.02772 Photon (417 to 472 nm, indigo/blue) [chloroplast] + 0.0581938 Photon (451 to 526 nm, blue/green) [eyespot] + 0.242893 Photon (608 to 666 nm, orange/red) [chloroplast] + 0.0514568 Photon (659 to 684 nm, red) [thylakoid] + 0.0536969 Photon (662 to 691 nm, red) [thylakoid]. Spectral decomposition of high pressure sodium lamp, no gene assigned.
- Photon (380 to 750 nm, visible spectrum) [extracellular space] <-> 0.12093 Photon (406 to 454 nm, indigo/blue) [thylakoid] + 0.191655 Photon (378 to 482 nm, violet/blue) [thylakoid] + 0.134004 Photon (417 to 472 nm, indigo/blue) [chloroplast] + 0.190838 Photon (451 to 526 nm, blue/green) [eyespot] + 0.119049 Photon (608 to 666 nm, orange/red) [chloroplast] + 0.0401929 Photon (659 to 684 nm, red) [thylakoid] + 0.0452113 Photon (662 to 691 nm, red) [thylakoid]. Spectral decomposition of metal halide lamp, no gene assigned.
- Photon (380 to 750 nm, visible spectrum) [extracellular space] <-> 0.265728 Photon (608 to 666 nm, orange/red) [chloroplast] + 0.660147 Photon (659 to 684 nm, red) [thylakoid] + 0.725321 Photon (662 to 691 nm, red) [thylakoid]. Spectral decomposition of red LED (674nm), no gene assigned.
- Photon (380 to 750 nm, visible spectrum) [extracellular space] <-> 0.870291 Photon (608 to 666 nm, orange/red) [chloroplast] + 0.274325 Photon (659 to 684 nm, red) [thylakoid] + 0.195494 Photon (662 to 691 nm, red) [thylakoid]. Spectral decomposition of red LED array (653nm), no gene assigned.